Metabolic pathways - Bacillus aerius (part 6 of 7)
KEGG pathway baei01100
Organism: Bacillus aerius (Prokaryotes > Bacteria > Bacilli > Bacillus)
Projected from a reference pathway through KEGG orthologs, so not all of it need apply to this organism.

Further reactions
* 2-Oxobutanoate <=> 2-(alpha-Hydroxypropyl)thiamine diphosphate. 2-Oxobutanoate + Thiamin diphosphate <=> 2-(alpha-Hydroxypropyl)thiamine diphosphate + CO2 (R10996, EC 1.2.4.4). Catalysed by 2-oxoisovalerate dehydrogenase E1 component subunit alpha: RE735_08980; 2-oxoisovalerate dehydrogenase E1 component subunit beta: RE735_08985.
* 2-(alpha-Hydroxypropyl)thiamine diphosphate <=> Enzyme N6-(S-propyldihydrolipoyl)lysine. 2-(alpha-Hydroxypropyl)thiamine diphosphate + Enzyme N6-(lipoyl)lysine <=> Enzyme N6-(S-propyldihydrolipoyl)lysine + Thiamin diphosphate (R10997, EC 1.2.4.4). Catalysed by 2-oxoisovalerate dehydrogenase E1 component subunit alpha: RE735_08980; 2-oxoisovalerate dehydrogenase E1 component subunit beta: RE735_08985.
* (S)-3-Methyl-2-oxopentanoic acid <=> L-Isoleucine. L-Isoleucine + NAD+ + H2O <=> (S)-3-Methyl-2-oxopentanoic acid + Ammonia + NADH + H+ (R02196, EC 1.4.1.9). Catalysed by leucine dehydrogenase: bcd.
* (S)-3-Methyl-2-oxopentanoic acid <=> [Dihydrolipoyllysine-residue (2-methylpropanoyl)transferase] S-(2-methylbutanoyl)dihydrolipoyllysine. (S)-3-Methyl-2-oxopentanoic acid + Enzyme N6-(lipoyl)lysine <=> [Dihydrolipoyllysine-residue (2-methylpropanoyl)transferase] S-(2-methylbutanoyl)dihydrolipoyllysine + CO2 (R04225, EC 1.2.4.4). Catalysed by 2-oxoisovalerate dehydrogenase E1 component subunit alpha: RE735_08980; 2-oxoisovalerate dehydrogenase E1 component subunit beta: RE735_08985.
* (S)-2-Methylbutanoyl-CoA <=> [Dihydrolipoyllysine-residue (2-methylpropanoyl)transferase] S-(2-methylbutanoyl)dihydrolipoyllysine. (S)-2-Methylbutanoyl-CoA + Enzyme N6-(dihydrolipoyl)lysine <=> CoA + [Dihydrolipoyllysine-residue (2-methylpropanoyl)transferase] S-(2-methylbutanoyl)dihydrolipoyllysine (R03174, EC 2.3.1.168). Catalysed by 2-oxoisovalerate dehydrogenase E2 component (dihydrolipoyl transacylase): RE735_08990.
* D-Fructose <=> D-Fructose 6-phosphate. ATP + D-Fructose <=> ADP + D-Fructose 6-phosphate (R00760, EC 2.7.1.4). Catalysed by fructokinase: RE735_03980, RE735_17730.
* D-Fructose 1-phosphate <=> Glycerone phosphate. D-Fructose 1-phosphate <=> Glycerone phosphate + D-Glyceraldehyde (R02568, EC 4.1.2.13). Catalysed by fructose-bisphosphate aldolase, class II: RE735_02445.
* D-Fructose 1-phosphate <=> D-Fructose 1,6-bisphosphate. ATP + D-Fructose 1-phosphate <=> ADP + D-Fructose 1,6-bisphosphate (R13203, EC 2.7.1.56). Catalysed by 1-phosphofructokinase: pfkB (RE735_12665).
* D-Fructose <=> D-Fructose 1-phosphate. Protein N(pi)-phospho-L-histidine + D-Fructose <=> Protein histidine + D-Fructose 1-phosphate (R03232, EC 2.7.1.202). Catalysed by fructose PTS system EIIA component: RE735_17710; fructose PTS system EIIB component: RE735_17715; fructose PTS system EIIBC or EIIC component: RE735_12660, RE735_17720.
* beta-D-Glucose <=> beta-D-Glucose 6-phosphate. ATP + beta-D-Glucose <=> ADP + beta-D-Glucose 6-phosphate (R01600, EC 2.7.1.2). Catalysed by glucokinase: RE735_08620.
* alpha-D-Glucose 6-phosphate <=> alpha-D-Glucose. Protein N(pi)-phospho-L-histidine + D-Glucose <=> Protein histidine + alpha-D-Glucose 6-phosphate (R02738, EC 2.7.1.199). Catalysed by sugar PTS system EIIA component: RE735_09935; glucose PTS system EIICBA or EIICB component: ptsG (RE735_12975).
* CTP <=> CMP. CTP + H2O <=> CMP + Diphosphate (R00515, EC 3.6.1.-). Catalysed by nucleoside triphosphate pyrophosphatase: RE735_07265.
* CMP <=> Cytidine. CMP + H2O <=> Cytidine + Orthophosphate (R00511, EC 3.1.3.5). Catalysed by 2',3'-cyclic-nucleotide 2'-phosphodiesterase / 3'-nucleotidase / 5'-nucleotidase: RE735_15575.
* Cytidine <=> Uridine. Cytidine + H2O <=> Uridine + Ammonia (R01878, EC 3.5.4.5). Catalysed by cytidine deaminase: RE735_08385.
* Cytidine <=> Cytosine. Cytidine + Orthophosphate <=> Cytosine + alpha-D-Ribose 1-phosphate (R02296, EC 2.4.2.2). Catalysed by pyrimidine-nucleoside phosphorylase: RE735_01415.
* CMP <=> Cytidine. ATP + Cytidine <=> ADP + CMP (R00513, EC 2.7.1.48). Catalysed by uridine kinase: udk (RE735_07625).
* CMP <=> Cytidine. UTP + Cytidine <=> UDP + CMP (R00516). Catalysed by uridine kinase: udk.
* CMP <=> Cytidine. GTP + Cytidine <=> GDP + CMP (R00517, EC 2.7.1.48). Catalysed by uridine kinase: udk.
* CMP <=> Cytidine. dATP + Cytidine <=> dADP + CMP (R01548). Catalysed by uridine kinase: udk.
* CMP <=> Cytidine. dGTP + Cytidine <=> dGDP + CMP (R02091). Catalysed by uridine kinase: udk.
* CMP <=> Cytidine. dCTP + Cytidine <=> dCDP + CMP (R02371). Catalysed by uridine kinase: udk.
* CMP <=> Cytidine. dUTP + Cytidine <=> dUDP + CMP (R02372). Catalysed by uridine kinase: udk.
* CDP <=> CMP. ATP + CMP <=> ADP + CDP (R00512, EC 2.7.4.25). Catalysed by CMP/dCMP kinase: cmk (RE735_09605).
* dUDP <=> dUMP. ATP + dUMP <=> ADP + dUDP (R02098, EC 2.7.4.9). Catalysed by dTMP kinase: tmk.
* dUMP <=> dCMP. dCMP + H2O <=> dUMP + Ammonia (R01663, EC 3.5.4.12). Catalysed by dCMP deaminase: RE735_08240.
* L-Lysine <=> (3S)-3,6-Diaminohexanoate (R00461, EC 5.4.3.2). Catalysed by lysine 2,3-aminomutase: ablA (RE735_10250).
* D-Lysine <=> 6-Amino-2-oxohexanoate. D-Lysine + 2-Oxo acid <=> 6-Amino-2-oxohexanoate + D-Amino acid (R02851, EC 2.6.1.21). Catalysed by D-alanine transaminase: dat.
* L-Serine <=> Dehydroalanine. L-Serine <=> Dehydroalanine + H2O (R00590, EC 4.3.1.17). Catalysed by L-serine dehydratase: sdaAA, sdaAB.
* L-Serine <=> 5,10-Methylenetetrahydromethanopterin. L-Serine + 5,6,7,8-Tetrahydromethanopterin <=> 5,10-Methylenetetrahydromethanopterin + Glycine + H2O (R09099, EC 2.1.2.1). Catalysed by glycine hydroxymethyltransferase: glyA.
* D-Glycerate <=> 2-Hydroxy-3-oxopropanoate. D-Glycerate + NAD+ <=> 2-Hydroxy-3-oxopropanoate + NADH + H+ (R01745, EC 1.1.1.60). Catalysed by 2-hydroxy-3-oxopropionate reductase: garR (RE735_01535).
* D-Glycerate <=> 2-Hydroxy-3-oxopropanoate. D-Glycerate + NADP+ <=> 2-Hydroxy-3-oxopropanoate + NADPH + H+ (R01747, EC 1.1.1.60). Catalysed by 2-hydroxy-3-oxopropionate reductase: garR.
* Chitobiose <=> N-Acetyl-D-glucosamine. Chitobiose + H2O <=> 2 N-Acetyl-D-glucosamine (R00022, EC 3.2.1.52). Catalysed by beta-N-acetylhexosaminidase: RE735_18085.
* Uroporphyrinogen I <=> Coproporphyrinogen I. Uroporphyrinogen I <=> Coproporphyrinogen I + 4 CO2 (R04972, EC 4.1.1.37). Catalysed by uroporphyrinogen decarboxylase: hemE.
* Heme <=> Heme O. Heme + H2O + trans,trans-Farnesyl diphosphate <=> Heme O + Diphosphate (R07411, EC 2.5.1.141). Catalysed by heme o synthase: cyoE (RE735_12440).
* Heme O <=> Heme A. Heme O + H2O + 2 Acceptor <=> Heme A + 2 Reduced acceptor (R07412, EC 1.17.99.9). Catalysed by heme a synthase: RE735_12445.
* Hydroxyproline <=> L-1-Pyrroline-3-hydroxy-5-carboxylate. Hydroxyproline + NAD+ <=> L-1-Pyrroline-3-hydroxy-5-carboxylate + NADH + H+ (R03291, EC 1.5.1.2). Catalysed by pyrroline-5-carboxylate reductase: proC, proG.
* Hydroxyproline <=> L-1-Pyrroline-3-hydroxy-5-carboxylate. Hydroxyproline + NADP+ <=> L-1-Pyrroline-3-hydroxy-5-carboxylate + NADPH + H+ (R03293, EC 1.5.1.2). Catalysed by pyrroline-5-carboxylate reductase: proC, proG.
* alpha-D-Ribose 1-phosphate <=> D-Ribose 5-phosphate (R01057, EC 5.4.2.2, 5.4.2.7). Catalysed by phosphoglucomutase: RE735_14790; phosphopentomutase: deoB (RE735_09315).
* UMP <=> UTP. UTP + H2O <=> UMP + Diphosphate (R00662, EC 3.6.1.-). Catalysed by nucleoside triphosphate pyrophosphatase: RE735_07265.
* UMP <=> Uridine. UMP + H2O <=> Uridine + Orthophosphate (R00963, EC 3.1.3.5). Catalysed by 2',3'-cyclic-nucleotide 2'-phosphodiesterase / 3'-nucleotidase / 5'-nucleotidase: RE735_15575.
* UMP <=> Uracil. UMP + Diphosphate <=> Uracil + 5-Phospho-alpha-D-ribose 1-diphosphate (R00966, EC 2.4.2.9). Catalysed by uracil phosphoribosyltransferase: upp (RE735_02550); pyrimidine operon attenuation protein / uracil phosphoribosyltransferase: pyrR (RE735_12110).
* UMP <=> Uridine. UTP + Uridine <=> UDP + UMP (R00967). Catalysed by uridine kinase: udk.
* UMP <=> Uridine. GTP + Uridine <=> GDP + UMP (R00968, EC 2.7.1.48). Catalysed by uridine kinase: udk.
* UMP <=> Uridine. ITP + Uridine <=> IDP + UMP (R00970). Catalysed by uridine kinase: udk.
* UMP <=> Uridine. dGTP + Uridine <=> dGDP + UMP (R01880). Catalysed by uridine kinase: udk.
* UMP <=> Uridine. dTTP + Uridine <=> dTDP + UMP (R02097). Catalysed by uridine kinase: udk.
* UMP <=> Uridine. dCTP + Uridine <=> dCDP + UMP (R02327). Catalysed by uridine kinase: udk.
* UMP <=> Uridine. dUTP + Uridine <=> dUDP + UMP (R02332). Catalysed by uridine kinase: udk.
* Thiamin diphosphate <=> Thiamin monophosphate. Thiamin diphosphate + H2O <=> Thiamin monophosphate + Orthophosphate (R00615, EC 3.6.1.-). Catalysed by ribosome biogenesis GTPase / thiamine phosphate phosphatase: rsgA.
* Thiamin diphosphate <=> Thiamin triphosphate. Thiamin diphosphate + ADP <=> Thiamin triphosphate + AMP (R11319, EC 2.7.4.3). Catalysed by adenylate kinase: RE735_18265.
* Inositol 1-phosphate <=> myo-Inositol. Inositol 1-phosphate + H2O <=> myo-Inositol + Orthophosphate (R01185, EC 3.1.3.25). Catalysed by myo-inositol-1(or 4)-monophosphatase: RE735_12520.
* Links Menaquinol and Menaquinone. 2 Menaquinol + Oxygen + n H+ <=> 2 Menaquinone + 2 H2O + n H+ (R09492, EC 7.1.1.5). Catalysed by cytochrome aa3-600 menaquinol oxidase subunit II: qoxA (RE735_01960); cytochrome aa3-600 menaquinol oxidase subunit I: qoxB (RE735_01965); cytochrome aa3-600 menaquinol oxidase subunit III: qoxC (RE735_01970); cytochrome aa3-600 menaquinol oxidase subunit IV: qoxD (RE735_01975).
* Menaquinone <=> Menaquinol. Menaquinone + H+ + NADH <=> Menaquinol + NAD+ (R02964, EC 1.6.5.2). Catalysed by NAD(P)H dehydrogenase (quinone): RE735_17000; NAD(P)H dehydrogenase (quinone): wrbA (RE735_00670), RE735_14920; NAD(P)H dehydrogenase (quinone): RE735_11065.
* 2-Polyprenyl-6-methoxy-1,4-benzoquinone <=> 2-Polyprenyl-3-methyl-6-methoxy-1,4-benzoquinone. 2-Polyprenyl-6-methoxy-1,4-benzoquinone + S-Adenosyl-L-methionine <=> 2-Polyprenyl-3-methyl-6-methoxy-1,4-benzoquinone + S-Adenosyl-L-homocysteine (R08774). Catalysed by demethylmenaquinone methyltransferase / 2-methoxy-6-polyprenyl-1,4-benzoquinol methylase: RE735_09685.
* Links Ubiquinol and Ubiquinone. 2 Ubiquinol + Oxygen + 4 H+ <=> 2 Ubiquinone + 2 H2O + 4 H+ (R11325, EC 7.1.1.7). Catalysed by cytochrome bd ubiquinol oxidase subunit I: RE735_01690, RE735_05840; cytochrome bd ubiquinol oxidase subunit II: cydB (RE735_01695), RE735_05835.
* L-Homocysteine <=> Hydrogen sulfide. L-Homocysteine + H2O <=> Hydrogen sulfide + Ammonia + 2-Oxobutanoate (R01283, EC 4.4.1.2). Catalysed by cystathionine gamma-lyase / homocysteine desulfhydrase: RE735_07970.
* L-Homocysteine <=> L-Methionine. S-Methyl-L-methionine + L-Homocysteine <=> 2 L-Methionine (R11063, EC 2.1.1.10). Catalysed by homocysteine S-methyltransferase: mmuM (RE735_17695).
* meso-2,6-Diaminoheptanedioate <=> UDP-N-acetylmuramoyl-L-alanyl-gamma-D-glutamyl-meso-2,6-diaminopimelate. ATP + UDP-N-acetylmuramoyl-L-alanyl-D-glutamate + meso-2,6-Diaminoheptanedioate <=> ADP + Orthophosphate + UDP-N-acetylmuramoyl-L-alanyl-gamma-D-glutamyl-meso-2,6-diaminopimelate (R02788, EC 6.3.2.13). Catalysed by UDP-N-acetylmuramoyl-L-alanyl-D-glutamate--2,6-diaminopimelate ligase: RE735_12280.
* UDP-N-acetylmuramoyl-L-alanyl-gamma-D-glutamyl-meso-2,6-diaminopimelate <=> UDP-N-acetylmuramoyl-L-alanyl-D-glutamyl-6-carboxy-L-lysyl-D-alanyl-D-alanine. ATP + UDP-N-acetylmuramoyl-L-alanyl-gamma-D-glutamyl-meso-2,6-diaminopimelate + D-Alanyl-D-alanine <=> ADP + Orthophosphate + UDP-N-acetylmuramoyl-L-alanyl-D-glutamyl-6-carboxy-L-lysyl-D-alanyl-D-alanine (R04617, EC 6.3.2.10). Catalysed by UDP-N-acetylmuramoyl-tripeptide--D-alanyl-D-alanine ligase: murF (RE735_16740).
* UDP-N-acetylmuramoyl-L-alanyl-D-glutamyl-6-carboxy-L-lysyl-D-alanyl-D-alanine <=> Undecaprenyl-diphospho-N-acetylmuramoyl-L-alanyl-D-glutamyl-meso-2,6-diaminopimeloyl-D-alanyl-D-alanine. UDP-N-acetylmuramoyl-L-alanyl-D-glutamyl-6-carboxy-L-lysyl-D-alanyl-D-alanine + di-trans,poly-cis-Undecaprenyl phosphate <=> UMP + Undecaprenyl-diphospho-N-acetylmuramoyl-L-alanyl-D-glutamyl-meso-2,6-diaminopimeloyl-D-alanyl-D-alanine (R05630, EC 2.7.8.13). Catalysed by phospho-N-acetylmuramoyl-pentapeptide-transferase: mraY (RE735_12275).
* Undecaprenyl-diphospho-N-acetylmuramoyl-L-alanyl-D-glutamyl-meso-2,6-diaminopimeloyl-D-alanyl-D-alanine <=> Undecaprenyl-diphospho-N-acetylmuramoyl-(N-acetylglucosamine)-L-alanyl-D-glutamyl-meso-2,6-diaminopimeloyl-D-alanyl-D-alanine. Undecaprenyl-diphospho-N-acetylmuramoyl-L-alanyl-D-glutamyl-meso-2,6-diaminopimeloyl-D-alanyl-D-alanine + UDP-N-acetyl-alpha-D-glucosamine <=> Undecaprenyl-diphospho-N-acetylmuramoyl-(N-acetylglucosamine)-L-alanyl-D-glutamyl-meso-2,6-diaminopimeloyl-D-alanyl-D-alanine + UDP (R05032, EC 2.4.1.227). Catalysed by UDP-N-acetylglucosamine--N-acetylmuramyl-(pentapeptide) pyrophosphoryl-undecaprenol N-acetylglucosamine transferase: murG (RE735_12260).
* Sucrose <=> D-Glucose + D-Fructose. Sucrose + H2O <=> D-Fructose + D-Glucose (R00801, EC 3.2.1.26). Catalysed by beta-fructofuranosidase: RE735_02020.
* Cellulose <=> Cellodextrin. Cellulose + H2O <=> Cellulose + Cellodextrin (R11307, EC 3.2.1.4). Catalysed by endoglucanase: RE735_11545.
* Cellodextrin <=> Cellobiose (R11308, EC 3.2.1.4). Catalysed by endoglucanase: RE735_11545.
* D-Glucuronolactone <=> D-Glucarate. D-Glucuronolactone + NAD+ + 2 H2O <=> D-Glucarate + NADH + H+ (R02957, EC 1.2.1.3). Catalysed by aldehyde dehydrogenase (NAD+): RE735_02070, RE735_10430.
* L-Arabinose <=> L-Ribulose (R01761, EC 5.3.1.4). Catalysed by L-arabinose isomerase: araA (RE735_08105).
* O-Succinyl-L-homoserine <=> 2-Oxobutanoate. O-Succinyl-L-homoserine + H2O <=> 2-Oxobutanoate + Succinate + Ammonia (R00999, EC 2.5.1.48). Catalysed by cystathionine gamma-synthase: RE735_13655.
* O-Succinyl-L-homoserine <=> L-Homocysteine. O-Succinyl-L-homoserine + Hydrogen sulfide <=> L-Homocysteine + Succinate (R01288, EC 2.5.1.48). Catalysed by cystathionine gamma-synthase: RE735_13655.
* Indole-3-acetaldehyde <=> Indole-3-acetate. Indole-3-acetaldehyde + NAD+ + H2O <=> Indole-3-acetate + NADH + H+ (R02678, EC 1.2.1.3). Catalysed by aldehyde dehydrogenase (NAD+): RE735_02070, RE735_10430.
* (Indol-3-yl)acetamide <=> Indole-3-acetate. (Indol-3-yl)acetamide + H2O <=> Indole-3-acetate + Ammonia (R03096, EC 3.5.1.4). Catalysed by amidase: RE735_17650.
* 3-Hydroxyanthranilate <=> Cinnavalininate. 2 3-Hydroxyanthranilate + 4 Oxygen <=> Cinnavalininate + 2 Superoxide + 2 Hydrogen peroxide + 2 H+ (R02670, EC 1.11.1.6). Catalysed by catalase: RE735_14765.
* Nicotinate D-ribonucleotide <=> Nicotinate. Nicotinate D-ribonucleotide + Diphosphate + ADP + Orthophosphate <=> Nicotinate + 5-Phospho-alpha-D-ribose 1-diphosphate + ATP + H2O + H+ (R01724, EC 6.3.4.21). Catalysed by nicotinate phosphoribosyltransferase: RE735_04665.
* Nicotinate D-ribonucleotide <=> Nicotinate D-ribonucleoside. Nicotinate D-ribonucleotide + H2O <=> Nicotinate D-ribonucleoside + Orthophosphate (R03346, EC 3.1.3.5). Catalysed by 2',3'-cyclic-nucleotide 2'-phosphodiesterase / 3'-nucleotidase / 5'-nucleotidase: RE735_15575.
* Nicotinate D-ribonucleoside <=> Nicotinate. Nicotinate D-ribonucleoside + Orthophosphate <=> Nicotinate + alpha-D-Ribose 1-phosphate + H+ (R02295, EC 2.4.2.1). Catalysed by purine-nucleoside phosphorylase: RE735_09320; purine-nucleoside phosphorylase: deoD.
* NAD+ <=> NADP+. ATP + NAD+ <=> ADP + NADP+ (R00104, EC 2.7.1.23). Catalysed by NAD+ kinase: RE735_06455, RE735_13795.
* NAD+ <=> Nicotinamide. NAD+ + Histone N6-acetyl-L-lysine + H2O <=> Nicotinamide + Histone-L-lysine + O-Acetyl-ADP-ribose + H+ (R10633, EC 2.3.1.286). Catalysed by NAD-dependent protein deacetylase/lipoamidase: RE735_14665.
* NAD+ <=> Nicotinamide. NAD+ + Protein N6-acetyl-L-lysine + H2O <=> Nicotinamide + Protein lysine + O-Acetyl-ADP-ribose + H+ (R10634, EC 2.3.1.286). Catalysed by NAD-dependent protein deacetylase/lipoamidase: RE735_14665.
* dGDP <=> dGTP. dGTP + Pyruvate <=> dGDP + Phosphoenolpyruvate (R01858, EC 2.7.1.40). Catalysed by pyruvate kinase: pyk.
* dGDP <=> dGMP. ATP + dGMP <=> ADP + dGDP (R02090, EC 2.7.4.8). Catalysed by guanylate kinase: gmk.
* dCDP <=> dCMP. ATP + dCMP <=> ADP + dCDP (R01665, EC 2.7.4.25). Catalysed by CMP/dCMP kinase: cmk.
* 4-Methyl-2-oxopentanoate <=> L-Leucine. L-Leucine + H2O + NAD+ <=> 4-Methyl-2-oxopentanoate + Ammonia + NADH + H+ (R01088, EC 1.4.1.9). Catalysed by leucine dehydrogenase: bcd.
* Links Enzyme N6-(lipoyl)lysine + 4-Methyl-2-oxopentanoate and [Dihydrolipoyllysine-residue (2-methylpropanoyl)transferase] S-(3-methylbutanoyl)dihydrolipoyllysine. 4-Methyl-2-oxopentanoate + Enzyme N6-(lipoyl)lysine <=> [Dihydrolipoyllysine-residue (2-methylpropanoyl)transferase] S-(3-methylbutanoyl)dihydrolipoyllysine + CO2 (R01702, EC 1.2.4.4). Catalysed by 2-oxoisovalerate dehydrogenase E1 component subunit alpha: RE735_08980; 2-oxoisovalerate dehydrogenase E1 component subunit beta: RE735_08985.
* 1,4-beta-D-Mannan <=> D-Mannose. 1,4-beta-D-Mannan + (n-1) H2O <=> n D-Mannose (R01332, EC 3.2.1.78). Catalysed by mannan endo-1,4-beta-mannosidase: RE735_11530.
* L-Alanine <=> Pyruvate. L-Alanine + NAD+ + H2O <=> Pyruvate + Ammonia + NADH + H+ (R00396, EC 1.4.1.1). Catalysed by alanine dehydrogenase: ald (RE735_04575).
* L-Alanine <=> D-Alanine (R00401, EC 5.1.1.1). Catalysed by alanine racemase: alr (RE735_13625), alr (RE735_16700).
* 2,3-Dihydroxytoluene <=> 2-Hydroxy-6-keto-2,4-heptadienoate. 2,3-Dihydroxytoluene + Oxygen <=> 2-Hydroxy-6-keto-2,4-heptadienoate (R04089, EC 1.13.11.2). Catalysed by catechol 2,3-dioxygenase: RE735_01675.
* N(omega)-Hydroxyarginine <=> Nitric oxide. 2 N(omega)-Hydroxyarginine + Reduced flavodoxin + 2 Oxygen <=> 2 L-Citrulline + 2 Nitric oxide + Oxidized flavodoxin + 2 H2O (R11713, EC 1.14.14.47). Catalysed by nitric-oxide synthase, bacterial: RE735_15665.
* 4-Guanidinobutanamide <=> 4-Guanidinobutanoate. 4-Guanidinobutanamide + H2O <=> 4-Guanidinobutanoate + Ammonia (R03180, EC 3.5.1.4). Catalysed by amidase: RE735_17650.
* D-Arginine <=> 5-Guanidino-2-oxopentanoate. D-Arginine + 2-Oxo acid <=> 5-Guanidino-2-oxopentanoate + D-Amino acid (R02924, EC 2.6.1.21). Catalysed by D-alanine transaminase: dat.
* L-Arginine <=> N(omega)-Hydroxyarginine. 2 L-Arginine + 2 Reduced flavodoxin + 2 Oxygen <=> 2 N(omega)-Hydroxyarginine + 2 Oxidized flavodoxin + 2 H2O (R11712, EC 1.14.14.47). Catalysed by nitric-oxide synthase, bacterial: RE735_15665.
* L-Citrulline <=> L-Arginine. 2 L-Arginine + 3 Reduced flavodoxin + 4 Oxygen <=> 2 L-Citrulline + 2 Nitric oxide + 3 Oxidized flavodoxin + 4 H2O (R11711, EC 1.14.14.47). Catalysed by nitric-oxide synthase, bacterial: RE735_15665.
* Indole <=> L-Tryptophan. L-Serine + Indole <=> L-Tryptophan + H2O (R00674, EC 4.2.1.20). Catalysed by tryptophan synthase alpha chain: trpA; tryptophan synthase beta chain: trpB.
* Pyridoxamine phosphate <=> Pyridoxamine. ATP + Pyridoxamine <=> ADP + Pyridoxamine phosphate (R02493, EC 2.7.1.35). Catalysed by pyridoxine kinase: RE735_02050.
* D-Glucono-1,5-lactone <=> beta-D-Glucose. beta-D-Glucose + NAD+ <=> D-Glucono-1,5-lactone + NADH + H+ (R01520, EC 1.1.1.47). Catalysed by glucose 1-dehydrogenase: RE735_09090.
* D-Glucono-1,5-lactone <=> beta-D-Glucose. beta-D-Glucose + NADP+ <=> D-Glucono-1,5-lactone + NADPH + H+ (R01521, EC 1.1.1.47). Catalysed by glucose 1-dehydrogenase: RE735_09090.
* D-Gluconic acid <=> 6-Phospho-D-gluconate. ATP + D-Gluconic acid <=> ADP + 6-Phospho-D-gluconate (R01737, EC 2.7.1.12). Catalysed by gluconokinase: gntK (RE735_01315).
* 2-Dehydro-3-deoxy-D-gluconate <=> (4S)-4,6-Dihydroxy-2,5-dioxohexanoate. 2-Dehydro-3-deoxy-D-gluconate + NAD+ <=> (4S)-4,6-Dihydroxy-2,5-dioxohexanoate + NADH + H+ (R01542, EC 1.1.1.127). Catalysed by 2-dehydro-3-deoxy-D-gluconate 5-dehydrogenase: kduD (RE735_02945).
* O-Phospho-L-serine <=> L-Cysteine. O-Phospho-L-serine + Hydrogen sulfide <=> L-Cysteine + Orthophosphate (R07274, EC 2.5.1.47). Catalysed by cysteine synthase: cysK.
* Thiamine <=> 5-(2-Hydroxyethyl)-4-methylthiazole + 4-Amino-5-hydroxymethyl-2-methylpyrimidine. Thiamine + H2O <=> 4-Amino-5-hydroxymethyl-2-methylpyrimidine + 5-(2-Hydroxyethyl)-4-methylthiazole + H+ (R02133, EC 3.5.99.2). Catalysed by thiaminase (transcriptional activator TenA): tenA (RE735_01475), tenA (RE735_13775).
* 4-Amino-5-aminomethyl-2-methylpyrimidine <=> 4-Amino-5-hydroxymethyl-2-methylpyrimidine. 4-Amino-5-aminomethyl-2-methylpyrimidine + H2O <=> 4-Amino-5-hydroxymethyl-2-methylpyrimidine + Ammonia (R09993, EC 3.5.99.2). Catalysed by thiaminase (transcriptional activator TenA): tenA.
* Thymine <=> Thymidine. Thymidine + Orthophosphate <=> Thymine + 2-Deoxy-D-ribose 1-phosphate (R01570, EC 2.4.2.2). Catalysed by pyrimidine-nucleoside phosphorylase: RE735_01415.
* Thymidine <=> dTMP. ATP + Thymidine <=> ADP + dTMP (R01567, EC 2.7.1.21). Catalysed by thymidine kinase: RE735_02475.
* dTTP <=> dTMP. dTTP + H2O <=> dTMP + Diphosphate (R11323, EC 3.6.1.-). Catalysed by nucleoside triphosphate pyrophosphatase: RE735_07265.
* Thymidine <=> dTMP. dTMP + H2O <=> Thymidine + Orthophosphate (R01569, EC 3.1.3.5). Catalysed by 2',3'-cyclic-nucleotide 2'-phosphodiesterase / 3'-nucleotidase / 5'-nucleotidase: RE735_15575.
* 3-Hydroxypimeloyl-CoA <=> 3-Oxopimeloyl-CoA. 3-Hydroxypimeloyl-CoA + NAD+ <=> 3-Oxopimeloyl-CoA + NADH + H+ (R05305, EC 1.1.1.35). Catalysed by 3-hydroxyacyl-CoA dehydrogenase: RE735_04235.
* 3-Oxopimeloyl-CoA <=> Glutaryl-CoA. 3-Oxopimeloyl-CoA + CoA <=> Glutaryl-CoA + Acetyl-CoA (R05586, EC 2.3.1.16). Catalysed by acetyl-CoA acyltransferase: RE735_04240.
* Biotin <=> Biotinyl-5'-AMP. ATP + Biotin <=> Diphosphate + Biotinyl-5'-AMP (R01074, EC 6.3.4.15). Catalysed by BirA family transcriptional regulator, biotin operon repressor / biotin---[acetyl-CoA-carboxylase] ligase: RE735_06880, RE735_09840.
* Biotinyl-5'-AMP <=> Holo-[carboxylase]. Biotinyl-5'-AMP + Apo-[carboxylase] <=> AMP + Holo-[carboxylase] (R05145, EC 6.3.4.15). Catalysed by BirA family transcriptional regulator, biotin operon repressor / biotin---[acetyl-CoA-carboxylase] ligase: RE735_06880, RE735_09840.
* HCO3- <=> CO2. HCO3- + H+ <=> CO2 + H2O (R10092, EC 4.2.1.1). Catalysed by carbonic anhydrase: RE735_03555, RE735_05855; carbonic anhydrase: RE735_05970.
* (S)-Ureidoglycine <=> Glycine. (S)-Ureidoglycine + Glyoxylate <=> Glycine + Oxalureate (R10908, EC 2.6.1.112). Catalysed by (S)-ureidoglycine---glyoxylate transaminase: RE735_04385.
* S-Adenosyl-L-homocysteine <=> S-Inosyl-L-homocysteine. S-Adenosyl-L-homocysteine + H2O <=> S-Inosyl-L-homocysteine + Ammonia (R00193, EC 3.5.4.28). Catalysed by 5-methylthioadenosine/S-adenosylhomocysteine deaminase: RE735_06405.
* Tetrahydrobiopterin <=> 7,8-Dihydrobiopterin. Tetrahydrobiopterin + NADP+ <=> 7,8-Dihydrobiopterin + NADPH + H+ (R11765, EC 1.5.1.3). Catalysed by dihydrofolate reductase: RE735_10135.
* L-2,4-Diaminobutanoate <=> 1,3-Diaminopropane. L-2,4-Diaminobutanoate <=> 1,3-Diaminopropane + CO2 (R07650, EC 4.1.1.86). Catalysed by L-2,4-diaminobutyrate decarboxylase: RE735_14140, RE735_15605.
* Reduced FMN <=> FMN. Reduced FMN + NADP+ <=> FMN + NADPH + H+ (R05706, EC 1.5.1.38). Catalysed by FMN reductase: ssuE; FMN reductase (NADPH): nfsA (RE735_01990).
* Formaldehyde <=> Formate. Formaldehyde + NAD+ + H2O <=> Formate + NADH + H+ (R00604, EC 1.2.1.46). Catalysed by glutathione-independent formaldehyde dehydrogenase: fdhA (RE735_08005).
* Molybdoenzyme molybdenum cofactor <=> Guanylyl molybdenum cofactor. Molybdoenzyme molybdenum cofactor + GTP <=> Guanylyl molybdenum cofactor + Diphosphate (R11581, EC 2.7.7.77). Catalysed by molybdenum cofactor guanylyltransferase: RE735_12725.
* 5-Oxoproline <=> L-Glutamate. ATP + 5-Oxoproline + 2 H2O <=> ADP + Orthophosphate + L-Glutamate (R00251, EC 3.5.2.9). Catalysed by 5-oxoprolinase (ATP-hydrolysing) subunit A: RE735_16925.
* Propanoate <=> Propanoyl-CoA. ATP + Propanoate + CoA <=> AMP + Diphosphate + Propanoyl-CoA (R00925, EC 6.2.1.1). Catalysed by acetyl-CoA synthetase: acsA, RE735_06375, RE735_10745.
* Propanoate <=> Propanoyl phosphate. ATP + Propanoate <=> ADP + Propanoyl phosphate (R01353, EC 2.7.2.1). Catalysed by acetate kinase: RE735_06490.
* D-Tagatose 6-phosphate <=> D-Tagatose 1,6-bisphosphate. D-Tagatose 6-phosphate + ATP <=> D-Tagatose 1,6-bisphosphate + ADP (R03236, EC 2.7.1.11). Catalysed by 6-phosphofructokinase 1: pfkA.
* D-Tagatose 6-phosphate <=> D-Tagatose 1,6-bisphosphate. CTP + D-Tagatose 6-phosphate <=> CDP + D-Tagatose 1,6-bisphosphate (R03237, EC 2.7.1.11). Catalysed by 6-phosphofructokinase 1: pfkA.
* D-Tagatose 6-phosphate <=> D-Tagatose 1,6-bisphosphate. UTP + D-Tagatose 6-phosphate <=> UDP + D-Tagatose 1,6-bisphosphate (R03238, EC 2.7.1.11). Catalysed by 6-phosphofructokinase 1: pfkA.
* D-Tagatose 6-phosphate <=> D-Tagatose 1,6-bisphosphate. ITP + D-Tagatose 6-phosphate <=> IDP + D-Tagatose 1,6-bisphosphate (R03239, EC 2.7.1.11). Catalysed by 6-phosphofructokinase 1: pfkA.
* myo-Inositol 4-phosphate <=> myo-Inositol. myo-Inositol 4-phosphate + H2O <=> myo-Inositol + Orthophosphate (R01186, EC 3.1.3.25). Catalysed by myo-inositol-1(or 4)-monophosphatase: RE735_12520.
* 4-Aminobutyraldehyde <=> 4-Aminobutanoate. 4-Aminobutyraldehyde + NADP+ + H2O <=> 4-Aminobutanoate + NADPH + H+ (R01986, EC 1.2.1.3). Catalysed by aldehyde dehydrogenase (NAD+): RE735_02070, RE735_10430.
* 4-Aminobutyraldehyde <=> 4-Aminobutanoate. 4-Aminobutyraldehyde + NAD+ + H2O <=> 4-Aminobutanoate + NADH + H+ (R02549, EC 1.2.1.3). Catalysed by aldehyde dehydrogenase (NAD+): RE735_02070, RE735_10430.
* N-Methylhydantoin <=> N-Carbamoylsarcosine. ATP + N-Methylhydantoin + 2 H2O <=> ADP + Orthophosphate + N-Carbamoylsarcosine (R03187, EC 3.5.2.14). Catalysed by N-methylhydantoinase A: RE735_17245; N-methylhydantoinase B: RE735_17240.
* L-Glutamate 5-semialdehyde <=> L-Glutamate. L-Glutamate 5-semialdehyde + NAD+ + H2O <=> L-Glutamate + NADH + H+ (R00245, EC 1.2.1.88). Catalysed by 1-pyrroline-5-carboxylate dehydrogenase: pruA.
* 3'-Phosphoadenylyl sulfate <=> Adenylyl sulfate. 3'-Phosphoadenylyl sulfate + H2O <=> Adenylyl sulfate + Orthophosphate (R00508, EC 3.1.3.7). Catalysed by bifunctional oligoribonuclease and PAP phosphatase NrnA: RE735_06535.
* D-Galactose <=> D-Tagatose (R13545, EC 5.3.1.4). Catalysed by L-arabinose isomerase: araA.
* Arabinan <=> L-Arabinose. Arabinan + H2O <=> Arabinan + L-Arabinose (R01762, EC 3.2.1.55). Catalysed by alpha-L-arabinofuranosidase: RE735_06835; arabinoxylan arabinofuranohydrolase: RE735_10790.
* Raffinose <=> Melibiose. Raffinose + H2O <=> Melibiose + D-Fructose (R02410, EC 3.2.1.26). Catalysed by beta-fructofuranosidase: RE735_02020.
* Stachyose <=> D-Gal alpha 1->6D-Gal alpha 1->6D-Glucose. Stachyose + H2O <=> D-Gal alpha 1->6D-Gal alpha 1->6D-Glucose + D-Fructose (R03635, EC 3.2.1.26). Catalysed by beta-fructofuranosidase: RE735_02020.
* sn-Glycerol 3-phosphate <=> Glycerone phosphate. sn-Glycerol 3-phosphate + NAD+ <=> Glycerone phosphate + NADH + H+ (R00842, EC 1.1.1.94). Catalysed by glycerol-3-phosphate dehydrogenase (NAD(P)+): RE735_09645.
* sn-Glycerol 3-phosphate <=> Glycerone phosphate. sn-Glycerol 3-phosphate + NADP+ <=> Glycerone phosphate + NADPH + H+ (R00844, EC 1.1.1.94). Catalysed by glycerol-3-phosphate dehydrogenase (NAD(P)+): RE735_09645.
* sn-Glycerol 3-phosphate <=> Glycerol. ATP + Glycerol <=> ADP + sn-Glycerol 3-phosphate (R00847, EC 2.7.1.30). Catalysed by glycerol kinase: glpK (RE735_14800).
* sn-Glycerol 3-phosphate <=> Glycerone phosphate. sn-Glycerol 3-phosphate + FAD <=> Glycerone phosphate + FADH2 (R00848, EC 1.1.5.3). Catalysed by glycerol-3-phosphate dehydrogenase: glpD (RE735_14795).
* sn-Glycerol 3-phosphate <=> 1-Acyl-sn-glycerol 3-phosphate. Acyl phosphate + sn-Glycerol 3-phosphate <=> 1-Acyl-sn-glycerol 3-phosphate + Orthophosphate (R12241, EC 2.3.1.275). Catalysed by acyl phosphate:glycerol-3-phosphate acyltransferase: plsY (RE735_10860).
* 1,2-Diacyl-sn-glycerol <=> Phosphatidate. ATP + 1,2-Diacyl-sn-glycerol <=> ADP + Phosphatidate (R02240, EC 2.7.1.107). Catalysed by diacylglycerol kinase (ATP): RE735_15915.
* 1,2-Diacyl-sn-glycerol <=> 3-D-Glucosyl-1,2-diacylglycerol. UDP-glucose + 1,2-Diacyl-sn-glycerol <=> UDP + 3-D-Glucosyl-1,2-diacylglycerol (R02689, EC 2.4.1.315). Catalysed by processive 1,2-diacylglycerol beta-glucosyltransferase: RE735_10075.
* 3-D-Glucosyl-1,2-diacylglycerol <=> Diglucosyldiacylglycerol. 3-D-Glucosyl-1,2-diacylglycerol + UDP-glucose <=> Diglucosyldiacylglycerol + UDP (R04377, EC 2.4.1.315). Catalysed by processive 1,2-diacylglycerol beta-glucosyltransferase: RE735_10075.
